One subsystem of AGORA2 Staphylococcus epidermidis FRI909, a genome-scale metabolic model of Staphylococcus epidermidis FRI909, version 2.01: 4 reactions and 1 gene.

reaction | equation | compartment | EC | gene rule | PMID
GD1b synthase | CMP-N-acetyl-beta-neuraminate(2-) + ganglioside GM1 <=> CMP + GD1b + H+ | cytosol | - | GSEF_RS07065 | -
GD2 synthase | N-Acetyl-D-galactosaminyl-1,4-beta-N-acetylneuraminyl-2,3-alpha-D- galactosyl-1,4-beta-D-glucosylceramide + CMP-N-acetyl-beta-neuraminate(2-) <=> CMP + GD2 + H+ | cytosol | - | GSEF_RS07065 | -
GQ1 synthase | CMP-N-acetyl-beta-neuraminate(2-) + GT1a <=> CMP + GQ1 + H+ | cytosol | - | GSEF_RS07065 | -
GT1b synthase | CMP-N-acetyl-beta-neuraminate(2-) + N-acetylneuraminosyl-D-galactosyl-N-acetyl-D-galactosaminyl-(N-acetylneuraminosyl)-D-galactosyl-D-glucosylceramide dianion <=> CMP + GT1b + H+ | cytosol | - | GSEF_RS07065 | -

Subsystem: O-glycan degradation